One subsystem of Model Exported from COBRA Toolbox (emilpaulitz/PCM), a genome-scale metabolic model of an organism or community that the file does not name: 8 reactions and 54 genes.

- Nicotinamide adenine dinucleotide - reduced + H+, proton + 2 Monodehydroascorbate => Nicotinamide adenine dinucleotide + 2 Ascorbate in the chloroplast. NADH:monodehydroascorbate oxidoreductase (EC 1.6.5.4), encoded by EZV62_023089.
- Hydrogen peroxide + Ascorbate => 2 H2O, water + Dehydroascorbate in the chloroplast. L-ascorbate:hydrogen-peroxide oxidoreductase (EC 1.11.1.11), encoded by EZV62_022169 or lcl_VAHF01000010.1_prot_TXG53000.1_1183.
- 2 H2O, water [chloroplast] + 4 H+, proton [chloroplast] + 4 Photon [chloroplast] + 2 Plastoquinone-9 [chloroplast] => O2, oxygen [chloroplast] + 2 Plastoquinol-9 [chloroplast] + 4 H+, proton [thylakoidLumen]. photosystem II (EC 1.10.3.9), encoded by ((lcl_VAHF01000012.1_prot_TXG48644.1_178 or psbA_photosystem_II_protein_D1) and psbK_photosystem_II_protein_K and psbI_photosystem_II_protein_I and psbM_photosystem_II_protein_M and (lcl_VAHF01000005.1_prot_TXG60901.1_189 or psbD_photosystem_II_protein_D2) and psbC_photosystem_II_CP43_chlorophyll_apoprotein and psbZ_photosystem_II_protein_Z and psbJ_photosystem_II_protein_J and psbL_photosystem_II_protein_L and psbF_photosystem_II_cytochrome_b559_beta_subunit and (lcl_VAHF01000008.1_prot_TXG56441.1_711 or psbE_photosystem_II_cytochrome_b559_alpha_subunit) and (lcl_VAHF01000005.1_prot_TXG60893.1_181 or psbB_photosystem_II_CP47_chlorophyll_apoprotein) and psbT_photosystem_II_protein_T and psbN_photosystem_II_protein_N and psbH_photosystem_II_phosphoprotein and At1g06680 and At1g44575 and At1g67740 and At1g79040 and At2g06520 and At2g30570 and At3g21055 and At3g50820 and At4g05180) or ((lcl_VAHF01000012.1_prot_TXG48644.1_178 or psbA_photosystem_II_protein_D1) and psbK_photosystem_II_protein_K and psbI_photosystem_II_protein_I and psbM_photosystem_II_protein_M and (lcl_VAHF01000005.1_prot_TXG60901.1_189 or psbD_photosystem_II_protein_D2) and psbC_photosystem_II_CP43_chlorophyll_apoprotein and psbZ_photosystem_II_protein_Z and psbJ_photosystem_II_protein_J and psbL_photosystem_II_protein_L and psbF_photosystem_II_cytochrome_b559_beta_subunit and (lcl_VAHF01000008.1_prot_TXG56441.1_711 or psbE_photosystem_II_cytochrome_b559_alpha_subunit) and (lcl_VAHF01000005.1_prot_TXG60893.1_181 or psbB_photosystem_II_CP47_chlorophyll_apoprotein) and psbT_photosystem_II_protein_T and psbN_photosystem_II_protein_N and psbH_photosystem_II_phosphoprotein and At1g06680 and At1g44575 and At1g67740 and At1g79040 and At2g06520 and At2g30570 and At3g21055 and At3g50820 and At4g21280) or ((lcl_VAHF01000012.1_prot_TXG48644.1_178 or psbA_photosystem_II_protein_D1) and psbK_photosystem_II_protein_K and psbI_photosystem_II_protein_I and psbM_photosystem_II_protein_M and (lcl_VAHF01000005.1_prot_TXG60901.1_189 or psbD_photosystem_II_protein_D2) and psbC_photosystem_II_CP43_chlorophyll_apoprotein and psbZ_photosystem_II_protein_Z and psbJ_photosystem_II_protein_J and psbL_photosystem_II_protein_L and psbF_photosystem_II_cytochrome_b559_beta_subunit and (lcl_VAHF01000008.1_prot_TXG56441.1_711 or psbE_photosystem_II_cytochrome_b559_alpha_subunit) and (lcl_VAHF01000005.1_prot_TXG60893.1_181 or psbB_photosystem_II_CP47_chlorophyll_apoprotein) and psbT_photosystem_II_protein_T and psbN_photosystem_II_protein_N and psbH_photosystem_II_phosphoprotein and At1g06680 and At1g44575 and At1g67740 and At1g79040 and At2g06520 and At2g30570 and At3g21055 and At4g05180 and At5g66570) or ((lcl_VAHF01000012.1_prot_TXG48644.1_178 or psbA_photosystem_II_protein_D1) and psbK_photosystem_II_protein_K and psbI_photosystem_II_protein_I and psbM_photosystem_II_protein_M and (lcl_VAHF01000005.1_prot_TXG60901.1_189 or psbD_photosystem_II_protein_D2) and psbC_photosystem_II_CP43_chlorophyll_apoprotein and psbZ_photosystem_II_protein_Z and psbJ_photosystem_II_protein_J and psbL_photosystem_II_protein_L and psbF_photosystem_II_cytochrome_b559_beta_subunit and (lcl_VAHF01000008.1_prot_TXG56441.1_711 or psbE_photosystem_II_cytochrome_b559_alpha_subunit) and (lcl_VAHF01000005.1_prot_TXG60893.1_181 or psbB_photosystem_II_CP47_chlorophyll_apoprotein) and psbT_photosystem_II_protein_T and psbN_photosystem_II_protein_N and psbH_photosystem_II_phosphoprotein and At1g06680 and At1g44575 and At1g67740 and At1g79040 and At2g06520 and At2g30570 and At3g21055 and At4g21280 and At5g66570).
- 2 H+, proton + 2 Superoxide <=> O2, oxygen + Hydrogen peroxide in the chloroplast. superoxide:superoxide oxidoreductase (EC 1.15.1.1), encoded by EZV62_002346 or EZV62_019745.
- O2, oxygen + Reduced ferredoxin => Oxidized ferredoxin + Superoxide in the chloroplast. Mehler reaction, oxygen reduction from PSI (EC 1.97.1.12), encoded by (psaB_photosystem_I_P700_apoprotein_A2 and (lcl_VAHF01000005.1_prot_TXG60899.1_187 or psaA_photosystem_I_P700_apoprotein_A1) and psaI_photosystem_I_subunit_VIII and psaJ_photosystem_I_subunit_IX and psaC_photosystem_I_subunit_VII and At1g03130 and At1g08380 and (lcl_VAHF01000013.1_prot_TXG48057.1_1318 or lcl_VAHF01000013.1_prot_TXG48059.1_1320) and lcl_VAHF01000013.1_prot_TXG48258.1_1519 and lcl_VAHF01000002.1_prot_TXG69018.1_875 and At1g55670 and At2g20260 and At2g46820 and At4g12800 and At5g64040) or (psaB_photosystem_I_P700_apoprotein_A2 and (lcl_VAHF01000005.1_prot_TXG60899.1_187 or psaA_photosystem_I_P700_apoprotein_A1) and psaI_photosystem_I_subunit_VIII and psaJ_photosystem_I_subunit_IX and psaC_photosystem_I_subunit_VII and At1g03130 and At1g08380 and (lcl_VAHF01000013.1_prot_TXG48057.1_1318 or lcl_VAHF01000013.1_prot_TXG48059.1_1320) and lcl_VAHF01000013.1_prot_TXG48258.1_1519 and At1g55670 and At2g20260 and At2g46820 and lcl_VAHF01000002.1_prot_TXG69018.1_875 and At4g12800 and At5g64040) or (psaB_photosystem_I_P700_apoprotein_A2 and (lcl_VAHF01000005.1_prot_TXG60899.1_187 or psaA_photosystem_I_P700_apoprotein_A1) and psaI_photosystem_I_subunit_VIII and psaJ_photosystem_I_subunit_IX and psaC_photosystem_I_subunit_VII and At1g03130 and At1g08380 and (lcl_VAHF01000013.1_prot_TXG48057.1_1318 or lcl_VAHF01000013.1_prot_TXG48059.1_1320) and lcl_VAHF01000013.1_prot_TXG48258.1_1519 and lcl_VAHF01000002.1_prot_TXG69018.1_875 and At1g55670 and At2g46820 and At4g12800 and At4g28750 and At5g64040) or (psaB_photosystem_I_P700_apoprotein_A2 and (lcl_VAHF01000005.1_prot_TXG60899.1_187 or psaA_photosystem_I_P700_apoprotein_A1) and psaI_photosystem_I_subunit_VIII and psaJ_photosystem_I_subunit_IX and psaC_photosystem_I_subunit_VII and At1g08380 and (lcl_VAHF01000013.1_prot_TXG48057.1_1318 or lcl_VAHF01000013.1_prot_TXG48059.1_1320) and lcl_VAHF01000013.1_prot_TXG48258.1_1519 and lcl_VAHF01000002.1_prot_TXG69018.1_875 and At1g55670 and At2g20260 and At2g46820 and At4g02770 and At4g12800 and At5g64040) or (psaB_photosystem_I_P700_apoprotein_A2 and (lcl_VAHF01000005.1_prot_TXG60899.1_187 or psaA_photosystem_I_P700_apoprotein_A1) and psaI_photosystem_I_subunit_VIII and psaJ_photosystem_I_subunit_IX and psaC_photosystem_I_subunit_VII and At1g03130 and At1g08380 and (lcl_VAHF01000013.1_prot_TXG48057.1_1318 or lcl_VAHF01000013.1_prot_TXG48059.1_1320) and lcl_VAHF01000013.1_prot_TXG48258.1_1519 and At1g55670 and At2g46820 and lcl_VAHF01000002.1_prot_TXG69018.1_875 and At4g12800 and At4g28750 and At5g64040) or (psaB_photosystem_I_P700_apoprotein_A2 and (lcl_VAHF01000005.1_prot_TXG60899.1_187 or psaA_photosystem_I_P700_apoprotein_A1) and psaI_photosystem_I_subunit_VIII and psaJ_photosystem_I_subunit_IX and psaC_photosystem_I_subunit_VII and At1g08380 and (lcl_VAHF01000013.1_prot_TXG48057.1_1318 or lcl_VAHF01000013.1_prot_TXG48059.1_1320) and lcl_VAHF01000013.1_prot_TXG48258.1_1519 and At1g55670 and At2g20260 and At2g46820 and lcl_VAHF01000002.1_prot_TXG69018.1_875 and At4g02770 and At4g12800 and At5g64040) or (psaB_photosystem_I_P700_apoprotein_A2 and (lcl_VAHF01000005.1_prot_TXG60899.1_187 or psaA_photosystem_I_P700_apoprotein_A1) and psaI_photosystem_I_subunit_VIII and psaJ_photosystem_I_subunit_IX and psaC_photosystem_I_subunit_VII and At1g08380 and (lcl_VAHF01000013.1_prot_TXG48057.1_1318 or lcl_VAHF01000013.1_prot_TXG48059.1_1320) and lcl_VAHF01000013.1_prot_TXG48258.1_1519 and lcl_VAHF01000002.1_prot_TXG69018.1_875 and At1g55670 and At2g46820 and At4g02770 and At4g12800 and At4g28750 and At5g64040) or (psaB_photosystem_I_P700_apoprotein_A2 and (lcl_VAHF01000005.1_prot_TXG60899.1_187 or psaA_photosystem_I_P700_apoprotein_A1) and psaI_photosystem_I_subunit_VIII and psaJ_photosystem_I_subunit_IX and psaC_photosystem_I_subunit_VII and At1g08380 and (lcl_VAHF01000013.1_prot_TXG48057.1_1318 or lcl_VAHF01000013.1_prot_TXG48059.1_1320) and lcl_VAHF01000013.1_prot_TXG48258.1_1519 and At1g55670 and At2g46820 and lcl_VAHF01000002.1_prot_TXG69018.1_875 and At4g02770 and At4g12800 and At4g28750 and At5g64040).
- Oxidized ferredoxin + Photon + Reduced plastocyanin => Reduced ferredoxin + Oxidized plastocyanin in the chloroplast. photosystem I (EC 1.97.1.12), encoded by (psaB_photosystem_I_P700_apoprotein_A2 and (lcl_VAHF01000005.1_prot_TXG60899.1_187 or psaA_photosystem_I_P700_apoprotein_A1) and psaI_photosystem_I_subunit_VIII and psaJ_photosystem_I_subunit_IX and psaC_photosystem_I_subunit_VII and At1g03130 and At1g08380 and (lcl_VAHF01000013.1_prot_TXG48057.1_1318 or lcl_VAHF01000013.1_prot_TXG48059.1_1320) and lcl_VAHF01000013.1_prot_TXG48258.1_1519 and lcl_VAHF01000002.1_prot_TXG69018.1_875 and At1g55670 and At2g20260 and At2g46820 and At4g12800 and At5g64040) or (psaB_photosystem_I_P700_apoprotein_A2 and (lcl_VAHF01000005.1_prot_TXG60899.1_187 or psaA_photosystem_I_P700_apoprotein_A1) and psaI_photosystem_I_subunit_VIII and psaJ_photosystem_I_subunit_IX and psaC_photosystem_I_subunit_VII and At1g03130 and At1g08380 and (lcl_VAHF01000013.1_prot_TXG48057.1_1318 or lcl_VAHF01000013.1_prot_TXG48059.1_1320) and lcl_VAHF01000013.1_prot_TXG48258.1_1519 and At1g55670 and At2g20260 and At2g46820 and lcl_VAHF01000002.1_prot_TXG69018.1_875 and At4g12800 and At5g64040) or (psaB_photosystem_I_P700_apoprotein_A2 and (lcl_VAHF01000005.1_prot_TXG60899.1_187 or psaA_photosystem_I_P700_apoprotein_A1) and psaI_photosystem_I_subunit_VIII and psaJ_photosystem_I_subunit_IX and psaC_photosystem_I_subunit_VII and At1g03130 and At1g08380 and (lcl_VAHF01000013.1_prot_TXG48057.1_1318 or lcl_VAHF01000013.1_prot_TXG48059.1_1320) and lcl_VAHF01000013.1_prot_TXG48258.1_1519 and lcl_VAHF01000002.1_prot_TXG69018.1_875 and At1g55670 and At2g46820 and At4g12800 and At4g28750 and At5g64040) or (psaB_photosystem_I_P700_apoprotein_A2 and (lcl_VAHF01000005.1_prot_TXG60899.1_187 or psaA_photosystem_I_P700_apoprotein_A1) and psaI_photosystem_I_subunit_VIII and psaJ_photosystem_I_subunit_IX and psaC_photosystem_I_subunit_VII and At1g08380 and (lcl_VAHF01000013.1_prot_TXG48057.1_1318 or lcl_VAHF01000013.1_prot_TXG48059.1_1320) and lcl_VAHF01000013.1_prot_TXG48258.1_1519 and lcl_VAHF01000002.1_prot_TXG69018.1_875 and At1g55670 and At2g20260 and At2g46820 and At4g02770 and At4g12800 and At5g64040) or (psaB_photosystem_I_P700_apoprotein_A2 and (lcl_VAHF01000005.1_prot_TXG60899.1_187 or psaA_photosystem_I_P700_apoprotein_A1) and psaI_photosystem_I_subunit_VIII and psaJ_photosystem_I_subunit_IX and psaC_photosystem_I_subunit_VII and At1g03130 and At1g08380 and (lcl_VAHF01000013.1_prot_TXG48057.1_1318 or lcl_VAHF01000013.1_prot_TXG48059.1_1320) and lcl_VAHF01000013.1_prot_TXG48258.1_1519 and At1g55670 and At2g46820 and lcl_VAHF01000002.1_prot_TXG69018.1_875 and At4g12800 and At4g28750 and At5g64040) or (psaB_photosystem_I_P700_apoprotein_A2 and (lcl_VAHF01000005.1_prot_TXG60899.1_187 or psaA_photosystem_I_P700_apoprotein_A1) and psaI_photosystem_I_subunit_VIII and psaJ_photosystem_I_subunit_IX and psaC_photosystem_I_subunit_VII and At1g08380 and (lcl_VAHF01000013.1_prot_TXG48057.1_1318 or lcl_VAHF01000013.1_prot_TXG48059.1_1320) and lcl_VAHF01000013.1_prot_TXG48258.1_1519 and At1g55670 and At2g20260 and At2g46820 and lcl_VAHF01000002.1_prot_TXG69018.1_875 and At4g02770 and At4g12800 and At5g64040) or (psaB_photosystem_I_P700_apoprotein_A2 and (lcl_VAHF01000005.1_prot_TXG60899.1_187 or psaA_photosystem_I_P700_apoprotein_A1) and psaI_photosystem_I_subunit_VIII and psaJ_photosystem_I_subunit_IX and psaC_photosystem_I_subunit_VII and At1g08380 and (lcl_VAHF01000013.1_prot_TXG48057.1_1318 or lcl_VAHF01000013.1_prot_TXG48059.1_1320) and lcl_VAHF01000013.1_prot_TXG48258.1_1519 and lcl_VAHF01000002.1_prot_TXG69018.1_875 and At1g55670 and At2g46820 and At4g02770 and At4g12800 and At4g28750 and At5g64040) or (psaB_photosystem_I_P700_apoprotein_A2 and (lcl_VAHF01000005.1_prot_TXG60899.1_187 or psaA_photosystem_I_P700_apoprotein_A1) and psaI_photosystem_I_subunit_VIII and psaJ_photosystem_I_subunit_IX and psaC_photosystem_I_subunit_VII and At1g08380 and (lcl_VAHF01000013.1_prot_TXG48057.1_1318 or lcl_VAHF01000013.1_prot_TXG48059.1_1320) and lcl_VAHF01000013.1_prot_TXG48258.1_1519 and At1g55670 and At2g46820 and lcl_VAHF01000002.1_prot_TXG69018.1_875 and At4g02770 and At4g12800 and At4g28750 and At5g64040).
- 2 Monodehydroascorbate <=> Ascorbate + Dehydroascorbate in the chloroplast. rxn02280 (EC 1.11.1.11), encoded by EZV62_022169 or lcl_VAHF01000010.1_prot_TXG53000.1_1183.
- Hydrogen peroxide + 2 Ascorbate => 2 H2O, water + 2 Monodehydroascorbate in the chloroplast. L-ascorbate peroxidase (EC 1.11.1.11), encoded by EZV62_022169 or lcl_VAHF01000010.1_prot_TXG53000.1_1183.

Subsystem: Water-water cycle